Cardiolipin Biosynthesis CL(22:5(4Z,7Z,10Z,13Z,16Z)/22:5(7Z,10Z,13Z,16Z,19Z)/22:5(7Z,10Z,13Z,16Z,19Z)/22:5(7Z,10Z,13Z,16Z,19Z)) (SMP0080203, PW081219)

Organism: Bos taurus
Category: Metabolic

Summary
Cardiolipin (CL) is an important component of the inner mitochondrial membrane where it constitutes about 20% of the total lipid composition. It is essential for the optimal function of numerous enzymes that are involved in mitochondrial energy metabolism. (Wikipedia) Cardiolipin biosynthesis occurs mainly in the mitochondria, but there also exists an alternative synthesis route for CDP-diacylglycerol that takes place in the endoplasmic reticulum. This second route may supplement this pathway. All membrane-localized enzymes are coloured dark green in the image. First, dihydroxyacetone phosphate (or glycerone phosphate) from glycolysis is used by the cytosolic enzyme glycerol-3-phosphate dehydrogenase [NAD(+)] to synthesize sn-glycerol 3-phosphate. Second, the mitochondrial outer membrane enzyme glycerol-3-phosphate acyltransferase esterifies an acyl-group to the sn-1 position of sn-glycerol 3-phosphate to form 1-acyl-sn-glycerol 3-phosphate (lysophosphatidic acid or LPA). Third, the enzyme 1-acyl-sn-glycerol-3-phosphate acyltransferase converts LPA into phosphatidic acid (PA or 1,2-diacyl-sn-glycerol 3-phosphate) by esterifying an acyl-group to the sn-2 position of the glycerol backbone. PA is then transferred to the inner mitochondrial membrane to continue cardiolipin synthesis. Fourth, magnesium-dependent phosphatidate cytidylyltransferase catalyzes the conversion of PA into CDP-diacylglycerol. Fifth, CDP-diacylglycerol--glycerol-3-phosphate 3-phosphatidyltransferase synthesizes phosphatidylglycerophosphate (PGP). Sixth, phosphatidylglycerophosphatase and protein-tyrosine phosphatase dephosphorylates PGP to form phosphatidylglycerol (PG). Last, cardiolipin synthase catalyzes the synthesis of cardiolipin by transferring a phosphatidyl group from a second CDP-diacylglycerol to PG. It requires a divalent metal cation cofactor.

Reactions and transport
1. NADH + Dihydroxyacetone phosphate + Hydrogen Ion => NAD + Glycerol 3-phosphate; catalyst: Glycerol-3-phosphate dehydrogenase [NAD(+)], cytoplasmic (GPD1)
2. Osbondoyl-CoA + Glycerol 3-phosphate => Coenzyme A + LPA(22:5(4Z,7Z,10Z,13Z,16Z)/0:0); catalyst: Dihydroxyacetone phosphate acyltransferase (GNPAT)
3. Clupanodonoyl-CoA + LPA(22:5(4Z,7Z,10Z,13Z,16Z)/0:0) => Coenzyme A + PA(22:5(4Z,7Z,10Z,13Z,16Z)/22:5(7Z,10Z,13Z,16Z,19Z)); catalyst: 1-acyl-sn-glycerol-3-phosphate acyltransferase delta (AGPAT4)
4. Transport: PA(22:5(4Z,7Z,10Z,13Z,16Z)/22:5(7Z,10Z,13Z,16Z,19Z)) [Mitochondrial Outer Membrane] => PA(22:5(4Z,7Z,10Z,13Z,16Z)/22:5(7Z,10Z,13Z,16Z,19Z)) [Mitochondrial Inner Membrane]
5. Cytidine triphosphate + PA(22:5(4Z,7Z,10Z,13Z,16Z)/22:5(7Z,10Z,13Z,16Z,19Z)) => Pyrophosphate + CDP-DG(22:5(4Z,7Z,10Z,13Z,16Z)/22:5(7Z,10Z,13Z,16Z,19Z)); catalyst: Phosphatidate cytidylyltransferase 2 (CDS2); EC 2.7.7.41
6. CDP-DG(22:5(4Z,7Z,10Z,13Z,16Z)/22:5(7Z,10Z,13Z,16Z,19Z)) + Glycerol 3-phosphate => Cytidine monophosphate + PGP(22:5(4Z,7Z,10Z,13Z,16Z)/22:5(7Z,10Z,13Z,16Z,19Z)); catalyst: CDP-diacylglycerol--glycerol-3-phosphate 3-phosphatidyltransferase, mitochondrial (PGS1); EC 2.7.8.5
7. Water + PGP(22:5(4Z,7Z,10Z,13Z,16Z)/22:5(7Z,10Z,13Z,16Z,19Z)) => Phosphate + PG(22:5(4Z,7Z,10Z,13Z,16Z)/22:5(7Z,10Z,13Z,16Z,19Z)); catalyst: Protein tyrosine phosphatase, mitochondrial 1 (PTPMT1)
8. CDP-DG(22:5(7Z,10Z,13Z,16Z,19Z)/22:5(7Z,10Z,13Z,16Z,19Z)) + PG(22:5(4Z,7Z,10Z,13Z,16Z)/22:5(7Z,10Z,13Z,16Z,19Z)) => Cytidine monophosphate + CL(22:5(4Z,7Z,10Z,13Z,16Z)/22:5(7Z,10Z,13Z,16Z,19Z)/22:5(7Z,10Z,13Z,16Z,19Z)/22:5(7Z,10Z,13Z,16Z,19Z)); catalyst: CRLS1 protein (CRLS1)

Linked pathways
Glycolysis via Dihydroxyacetone phosphate

Proteins
Glycerol-3-phosphate dehydrogenase [NAD(+)], cytoplasmic (GPD1, Q5EA88); Phosphatidate cytidylyltransferase 2 (CDS2, A0JNC1); Dihydroxyacetone phosphate acyltransferase (GNPAT, A4IF87); CDP-diacylglycerol--glycerol-3-phosphate 3-phosphatidyltransferase, mitochondrial (PGS1, Q2KJ28); CRLS1 protein (CRLS1, A5PJS7); Protein tyrosine phosphatase, mitochondrial 1 (PTPMT1, Q2NKZ7); 1-acyl-sn-glycerol-3-phosphate acyltransferase delta (AGPAT4, Q5E9R2)

Metabolites
CDP-DG(22:5(4Z,7Z,10Z,13Z,16Z)/22:5(7Z,10Z,13Z,16Z,19Z)); CDP-DG(22:5(7Z,10Z,13Z,16Z,19Z)/22:5(7Z,10Z,13Z,16Z,19Z)); CL(22:5(4Z,7Z,10Z,13Z,16Z)/22:5(7Z,10Z,13Z,16Z,19Z)/22:5(7Z,10Z,13Z,16Z,19Z)/22:5(7Z,10Z,13Z,16Z,19Z)); Clupanodonoyl-CoA; Coenzyme A; Cytidine monophosphate; Cytidine triphosphate; Dihydroxyacetone phosphate; Glycerol 3-phosphate; Hydrogen Ion; LPA(22:5(4Z,7Z,10Z,13Z,16Z)/0:0); NAD; NADH; Osbondoyl-CoA; PA(22:5(4Z,7Z,10Z,13Z,16Z)/22:5(7Z,10Z,13Z,16Z,19Z)); PG(22:5(4Z,7Z,10Z,13Z,16Z)/22:5(7Z,10Z,13Z,16Z,19Z)); PGP(22:5(4Z,7Z,10Z,13Z,16Z)/22:5(7Z,10Z,13Z,16Z,19Z)); Phosphate; Pyrophosphate; Water